Tetrahydrobiopterin metabolism in Pseudomonas putida NBRC 14164
Subsystem of AGORA2 Pseudomonas putida NBRC 14164, a genome-scale metabolic model of Pseudomonas putida NBRC 14164, version 2.01. It holds 4 reactions and 4 genes.
Reactions are grouped by the subsystem they have in other AGORA2 strains.

reaction | equation | compartment | EC | gene rule | PMID
GTPCI: GTP Cyclohydrolase I | GTP + H2O → 7,8-dihydroneopterin 3-triphosphate(4-) + Formate + H+ | cytoplasm | 3.5.4.16 | folE or folE2 | -
THBPT4ACAMDASE: Tetrahydrobiopterin-4A-Carbinolamine Dehydratase | 4a-hydroxytetrahydrobiopterin → 6,7-dihydrobiopterin + H2O | cytoplasm | - | PP4_RS06780 | -
DHPR: 6, 7-Dihydropteridine Reductase | 6,7-dihydrobiopterin + H+ + NADH → NAD+ + 5,6,7,8-tetrahydrobiopterin | cytoplasm | 1.5.1.34 | PP4_RS16930 | -
r0398: NADPH:6, 7-Dihydropteridine Oxidoreductase Ec:1.5.1.34 | 6,7-dihydrobiopterin + H+ + NADPH → NADP+ + 5,6,7,8-tetrahydrobiopterin | cytoplasm | - | PP4_RS16930 | -